# 2-Oxocarboxylic acid metabolism - Sorangium sp. So ce836
KEGG pathway sorg01210
Organism: Sorangium sp. So ce836 (Prokaryotes > Bacteria > Myxococcota > Sorangium)
The steps and any description are KEGG's general ones. This genome's genes are matched to them by orthology.
Only part of this genome's gene assignments is listed here.
Class: Pathway map

2-Oxocarboxylic acids, also called 2-oxo acids and alpha-keto acids, are the most elementary set of metabolites that includes pyruvate (2-oxopropanoate), 2-oxobutanoate, oxaloacetate (2-oxosuccinate) and 2-oxoglutarate. This diagram illustrates the architecture of chain extension and modification reaction modules for 2-oxocarboxylic acids. The chain extension module RM001 is a tricarboxylic pathway where acetyl-CoA derived carbon is used to extend the chain length by one. The chain modification modules RM002 (including RM032) and RM033, together with a reductive amination step (RC00006 or RC00036), generate basic and branched-chain amino acids, respectively. The modification module RM030 is used in the biosynthesis of glucosinolates, a class of plant secondary metabolites, for conversion to oxime followed by addition of thio-glucose moiety. Furthermore, the chain extension from 2-oxoadipate to 2-oxosuberate is followed by coenzyme B biosynthesis in methonogenic archaea.

Valine/isoleucine biosynthesis, pyruvate => valine / 2-oxobutanoate => isoleucine (module M00019, complete in this genome):
1) Pyruvate => (S)-2-Acetolactate. (S)-2-Acetolactate + CO2 <=> 2 Pyruvate (R00226, EC 2.2.1.6). Catalysed by acetolactate synthase I/III small subunit: ilvH (NQZ70_04678).
2) (S)-2-Acetolactate <=> 3-Hydroxy-3-methyl-2-oxobutanoic acid (R05071, EC 1.1.1.86). Catalysed by ketol-acid reductoisomerase: ilvC (NQZ70_04679).
3) 3-Hydroxy-3-methyl-2-oxobutanoic acid => (R)-2,3-Dihydroxy-3-methylbutanoate. (R)-2,3-Dihydroxy-3-methylbutanoate + NADP+ <=> 3-Hydroxy-3-methyl-2-oxobutanoic acid + NADPH + H+ (R04440, EC 1.1.1.86). Catalysed by ketol-acid reductoisomerase: ilvC.
  Alternative to steps 2-3: (S)-2-Acetolactate => (R)-2,3-Dihydroxy-3-methylbutanoate. (R)-2,3-Dihydroxy-3-methylbutanoate + NADP+ <=> (S)-2-Acetolactate + NADPH + H+ (R04439, EC 1.1.1.86). Catalysed by ketol-acid reductoisomerase: ilvC.
4) (R)-2,3-Dihydroxy-3-methylbutanoate => 3-Methyl-2-oxobutanoic acid. (R)-2,3-Dihydroxy-3-methylbutanoate <=> 3-Methyl-2-oxobutanoic acid + H2O (R04441, EC 4.2.1.9). Catalysed by dihydroxy-acid dehydratase: ilvD (NQZ70_06849).
5) 3-Methyl-2-oxobutanoic acid <=> L-Valine. L-Valine + 2-Oxoglutarate <=> 3-Methyl-2-oxobutanoic acid + L-Glutamate (R01214, EC 2.6.1.42). Catalysed by branched-chain amino acid aminotransferase: ilvE_1 (NQZ70_00385), dat_1 (NQZ70_00491), ilvE_2 (NQZ70_07472).
6) New starting compound: 2-Oxobutanoate => (S)-2-Aceto-2-hydroxybutanoate. Pyruvate + 2-Oxobutanoate <=> (S)-2-Aceto-2-hydroxybutanoate + CO2 (R08648, EC 2.2.1.6). Catalysed by acetolactate synthase I/III small subunit: ilvH.
7) (S)-2-Aceto-2-hydroxybutanoate <=> (R)-3-Hydroxy-3-methyl-2-oxopentanoate (R05069, EC 1.1.1.86). Catalysed by ketol-acid reductoisomerase: ilvC.
8) (R)-3-Hydroxy-3-methyl-2-oxopentanoate => (R)-2,3-Dihydroxy-3-methylpentanoate. (R)-2,3-Dihydroxy-3-methylpentanoate + NADP+ <=> (R)-3-Hydroxy-3-methyl-2-oxopentanoate + NADPH + H+ (R05068, EC 1.1.1.86). Catalysed by ketol-acid reductoisomerase: ilvC.
9) (R)-2,3-Dihydroxy-3-methylpentanoate => (S)-3-Methyl-2-oxopentanoic acid. (R)-2,3-Dihydroxy-3-methylpentanoate <=> (S)-3-Methyl-2-oxopentanoic acid + H2O (R05070, EC 4.2.1.9). Catalysed by dihydroxy-acid dehydratase: ilvD.
10) (S)-3-Methyl-2-oxopentanoic acid <=> L-Isoleucine. L-Isoleucine + 2-Oxoglutarate <=> (S)-3-Methyl-2-oxopentanoic acid + L-Glutamate (R02199, EC 2.6.1.42). Catalysed by branched-chain amino acid aminotransferase: ilvE_1, dat_1, ilvE_2.

Citrate cycle, first carbon oxidation, oxaloacetate => 2-oxoglutarate (module M00010, complete in this genome):
1) Oxaloacetate + Acetyl-CoA => Citrate. Citrate + CoA <=> Acetyl-CoA + H2O + Oxaloacetate (R00351, EC 2.3.3.1). Catalysed by citrate synthase: citA (NQZ70_02230), gltA2 (NQZ70_09813).
2) Citrate => Isocitrate. Citrate <=> cis-Aconitate + H2O (R01325, EC 4.2.1.3). Catalysed by aconitate hydratase A / 2-methylisocitrate dehydratase: acnA (NQZ70_09639). Then: Isocitrate <=> cis-Aconitate + H2O (R01900, EC 4.2.1.3). Catalysed by aconitate hydratase A / 2-methylisocitrate dehydratase: acnA. Alternatively: Citrate <=> Isocitrate (R01324, EC 4.2.1.3). Catalysed by aconitate hydratase A / 2-methylisocitrate dehydratase: acnA.
3) Isocitrate => 2-Oxoglutarate. Isocitrate + NADP+ <=> Oxalosuccinate + NADPH + H+ (R01899, EC 1.1.1.42). Catalysed by isocitrate dehydrogenase: icd_1 (NQZ70_01533). Then: Oxalosuccinate <=> 2-Oxoglutarate + CO2 (R00268, EC 1.1.1.42). Catalysed by isocitrate dehydrogenase: icd_1. Alternatively: Isocitrate + NADP+ <=> 2-Oxoglutarate + CO2 + NADPH + H+ (R00267, EC 1.1.1.42). Catalysed by isocitrate dehydrogenase: icd_1. Alternatively: Isocitrate + NAD+ <=> 2-Oxoglutarate + CO2 + NADH + H+ (R00709, EC 1.1.1.41). Catalysed by isocitrate dehydrogenase (NAD+): hicd (NQZ70_07182), icd_2 (NQZ70_07817).

Ornithine biosynthesis, glutamate => ornithine (module M00028, complete in this genome):
1) L-Glutamate => N-Acetyl-L-glutamate. Acetyl-CoA + L-Glutamate <=> CoA + N-Acetyl-L-glutamate (R00259, EC 2.3.1.1). Catalysed by bifunctional N-acetylglutamate synthase/kinase: argB_1 (NQZ70_00092).
2) N-Acetyl-L-glutamate => N-Acetyl-L-glutamate 5-phosphate. ATP + N-Acetyl-L-glutamate <=> ADP + N-Acetyl-L-glutamate 5-phosphate (R02649, EC 2.7.2.8). Catalysed by acetylglutamate kinase: argB_2 (NQZ70_00590); bifunctional N-acetylglutamate synthase/kinase: argB_1.
3) N-Acetyl-L-glutamate 5-phosphate => N-Acetyl-L-glutamate 5-semialdehyde. N-Acetyl-L-glutamate 5-semialdehyde + Orthophosphate + NADP+ <=> N-Acetyl-L-glutamate 5-phosphate + NADPH + H+ (R03443, EC 1.2.1.38). Catalysed by N-acetyl-gamma-glutamyl-phosphate reductase: argC (NQZ70_06372).
4) N-Acetyl-L-glutamate 5-semialdehyde => N-Acetylornithine. N-Acetylornithine + 2-Oxoglutarate <=> N-Acetyl-L-glutamate 5-semialdehyde + L-Glutamate (R02283, EC 2.6.1.11). Catalysed by acetylornithine/N-succinyldiaminopimelate aminotransferase: aruC (NQZ70_00005).
5) N-Acetylornithine => L-Ornithine. Reaction R00669 or R02282.

Leucine biosynthesis, 2-oxoisovalerate => 2-oxoisocaproate (module M00432, complete in this genome):
1) 3-Methyl-2-oxobutanoic acid + Acetyl-CoA => alpha-Isopropylmalate. alpha-Isopropylmalate + CoA <=> Acetyl-CoA + 3-Methyl-2-oxobutanoic acid + H2O (R01213, EC 2.3.3.13). Catalysed by 2-isopropylmalate synthase: leuA_1 (NQZ70_04680), cimA (NQZ70_04681), leuA_2 (NQZ70_06203), leuA_3 (NQZ70_09674).
2) alpha-Isopropylmalate => (2R,3S)-3-Isopropylmalate. alpha-Isopropylmalate <=> 2-Isopropylmaleate + H2O (R03968, EC 4.2.1.33). Catalysed by 3-isopropylmalate/(R)-2-methylmalate dehydratase large subunit: leuC_1 (NQZ70_00108); 3-isopropylmalate/(R)-2-methylmalate dehydratase small subunit: leuD1 (NQZ70_00107). Then: (2R,3S)-3-Isopropylmalate <=> 2-Isopropylmaleate + H2O (R04001, EC 4.2.1.33). Catalysed by 3-isopropylmalate/(R)-2-methylmalate dehydratase large subunit: leuC_1; 3-isopropylmalate/(R)-2-methylmalate dehydratase small subunit: leuD1.
3) (2R,3S)-3-Isopropylmalate => 4-Methyl-2-oxopentanoate. (2R,3S)-3-Isopropylmalate + NAD+ <=> (2S)-2-Isopropyl-3-oxosuccinate + NADH + H+ (R04426, EC 1.1.1.85). Catalysed by 3-isopropylmalate dehydrogenase: leuB_1 (NQZ70_04682), leuB_2 (NQZ70_09648). Then: 4-Methyl-2-oxopentanoate + CO2 <=> (2S)-2-Isopropyl-3-oxosuccinate (R01652). Non-enzymatic.

Ectoine biosynthesis, aspartate => ectoine (module M00033, partly present):
1) L-Aspartate => 4-Phospho-L-aspartate. ATP + L-Aspartate <=> ADP + 4-Phospho-L-aspartate (R00480, EC 2.7.2.4). Catalysed by aspartate kinase: lysC_1 (NQZ70_02645), lysC_2 (NQZ70_03157), ask (NQZ70_07718), lysC_3 (NQZ70_10610).
2) 4-Phospho-L-aspartate => L-Aspartate 4-semialdehyde. L-Aspartate 4-semialdehyde + Orthophosphate + NADP+ <=> 4-Phospho-L-aspartate + NADPH + H+ (R02291, EC 1.2.1.11). Catalysed by aspartate-semialdehyde dehydrogenase: asd (NQZ70_06876).
3) L-Aspartate 4-semialdehyde => L-2,4-Diaminobutanoate. L-Glutamate + L-Aspartate 4-semialdehyde <=> 2-Oxoglutarate + L-2,4-Diaminobutanoate (R06977, EC 2.6.1.76). Catalysed by diaminobutyrate-2-oxoglutarate transaminase: NQZ70_05248, dat_2 (NQZ70_05249), dat_3 (NQZ70_09783).
4) L-2,4-Diaminobutanoate => N(gamma)-Acetyldiaminobutyrate. Reaction R06978.
5) N(gamma)-Acetyldiaminobutyrate => Ectoine. Reaction R06979.

Isoleucine biosynthesis, pyruvate => 2-oxobutanoate (module M00535, partly present):
1) Pyruvate => (R)-2-Methylmalate. Reaction R07399.
2) (R)-2-Methylmalate => 2-Methylmaleate. (R)-2-Methylmalate <=> 2-Methylmaleate + H2O (R03896, EC 4.2.1.35). Catalysed by 3-isopropylmalate/(R)-2-methylmalate dehydratase large subunit: leuC_1; 3-isopropylmalate/(R)-2-methylmalate dehydratase small subunit: leuD1.
3) 2-Methylmaleate => D-erythro-3-Methylmalate. 2-Methylmaleate + H2O <=> D-erythro-3-Methylmalate (R03898, EC 4.2.1.35). Catalysed by 3-isopropylmalate/(R)-2-methylmalate dehydratase large subunit: leuC_1; 3-isopropylmalate/(R)-2-methylmalate dehydratase small subunit: leuD1.
4) D-erythro-3-Methylmalate => 2-Oxobutanoate. 2-Oxobutanoate + CO2 + NADH + H+ <=> D-erythro-3-Methylmalate + NAD+ (R00994, EC 1.1.1.85). Catalysed by 3-isopropylmalate dehydrogenase: leuB_1, leuB_2.

Further reactions:
  Links 2-Oxoglutarate + L-Phenylalanine and L-Glutamate + Phenylpyruvate. L-Phenylalanine + 2-Oxoglutarate <=> Phenylpyruvate + L-Glutamate (R00694, EC 2.6.1.1). Catalysed by aspartate aminotransferase: aspC_3 (NQZ70_03836), aatB (NQZ70_05779).
  Links 2-Oxoglutarate + L-Tyrosine and L-Glutamate + 3-(4-Hydroxyphenyl)pyruvate. L-Tyrosine + 2-Oxoglutarate <=> 3-(4-Hydroxyphenyl)pyruvate + L-Glutamate (R00734, EC 2.6.1.1). Catalysed by aspartate aminotransferase: aspC_3, aatB.
  2-Oxoglutarate => Succinyl-CoA. 2-Oxoglutarate + CoA + NAD+ <=> Succinyl-CoA + CO2 + NADH + H+ (R08549, EC 1.2.1.105). Catalysed by 2-oxoglutarate dehydrogenase E1 component: sucA (NQZ70_07105); dihydrolipoyl dehydrogenase: pdhD (NQZ70_09334).
  2-Oxoadipate => Glutaryl-CoA. 2-Oxoadipate + CoA + NAD+ <=> Glutaryl-CoA + CO2 + NADH + H+ (R01933, EC 1.2.1.-). Catalysed by dihydrolipoyl dehydrogenase: pdhD.
  2-Oxoadipate <=> L-2-Aminoadipate. L-2-Aminoadipate + 2-Oxoglutarate <=> 2-Oxoadipate + L-Glutamate (R01939, EC 2.6.1.39). Catalysed by 2-aminoadipate transaminase: lysN (NQZ70_00080).
  Pyruvate => Acetyl-CoA. Pyruvate + CoA + NAD+ <=> Acetyl-CoA + CO2 + NADH + H+ (R00209, EC 1.2.1.104). Catalysed by pyruvate dehydrogenase E1 component subunit beta: bfmBAB (NQZ70_04759); dihydrolipoyl dehydrogenase: pdhD; pyruvate dehydrogenase E2 component (dihydrolipoyllysine-residue acetyltransferase): pdhC_1 (NQZ70_02055), pdhC_2 (NQZ70_04760).
  3-Methyl-2-oxobutanoic acid => 2-Methylpropanoyl-CoA. 3-Methyl-2-oxobutanoic acid + CoA + NAD+ <=> 2-Methylpropanoyl-CoA + CO2 + NADH + H+ (R01210, EC 1.2.1.25). Catalysed by 2-oxoisovalerate dehydrogenase E1 component subunit alpha: NQZ70_02057; 2-oxoisovalerate dehydrogenase E1 component subunit beta: bkdA2 (NQZ70_02056); dihydrolipoyl dehydrogenase: pdhD; 2-oxoisovalerate dehydrogenase E2 component (dihydrolipoyl transacylase): aceF (NQZ70_08033).
  2-Oxobutanoate <=> (S)-2-Aminobutanoate. (S)-2-Aminobutanoate + 2-Oxoglutarate <=> 2-Oxobutanoate + L-Glutamate (R10991, EC 2.6.1.42). Catalysed by branched-chain amino acid aminotransferase: ilvE_1, dat_1, ilvE_2.
  (S)-3-Methyl-2-oxopentanoic acid => (S)-2-Methylbutanoyl-CoA. (S)-3-Methyl-2-oxopentanoic acid + CoA + NAD+ <=> (S)-2-Methylbutanoyl-CoA + CO2 + NADH + H+ (R03171, EC 1.2.1.25). Catalysed by 2-oxoisovalerate dehydrogenase E1 component subunit alpha: NQZ70_02057; 2-oxoisovalerate dehydrogenase E1 component subunit beta: bkdA2; dihydrolipoyl dehydrogenase: pdhD; 2-oxoisovalerate dehydrogenase E2 component (dihydrolipoyl transacylase): aceF.
  Oxaloacetate <=> L-Aspartate. L-Aspartate + 2-Oxoglutarate <=> Oxaloacetate + L-Glutamate (R00355, EC 2.6.1.1). Catalysed by aspartate aminotransferase: aspC_3, aatB.
  alpha-Isopropylmalate => (2R,3S)-3-Isopropylmalate. (2R,3S)-3-Isopropylmalate <=> alpha-Isopropylmalate (R10170, EC 4.2.1.33). Catalysed by 3-isopropylmalate/(R)-2-methylmalate dehydratase large subunit: leuC_1; 3-isopropylmalate/(R)-2-methylmalate dehydratase small subunit: leuD1.
  (2R,3S)-3-Isopropylmalate => 4-Methyl-2-oxopentanoate. (2R,3S)-3-Isopropylmalate + NAD+ <=> 4-Methyl-2-oxopentanoate + CO2 + NADH + H+ (R10052, EC 1.1.1.85). Catalysed by 3-isopropylmalate dehydrogenase: leuB_1, leuB_2.
  4-Methyl-2-oxopentanoate <=> L-Leucine. L-Leucine + 2-Oxoglutarate <=> 4-Methyl-2-oxopentanoate + L-Glutamate (R01090, EC 2.6.1.42). Catalysed by branched-chain amino acid aminotransferase: ilvE_1, dat_1, ilvE_2.
  4-Methyl-2-oxopentanoate => 3-Methylbutanoyl-CoA. 4-Methyl-2-oxopentanoate + CoA + NAD+ <=> 3-Methylbutanoyl-CoA + CO2 + NADH + H+ (R01651, EC 1.2.1.25). Catalysed by 2-oxoisovalerate dehydrogenase E1 component subunit alpha: NQZ70_02057; 2-oxoisovalerate dehydrogenase E1 component subunit beta: bkdA2; dihydrolipoyl dehydrogenase: pdhD; 2-oxoisovalerate dehydrogenase E2 component (dihydrolipoyl transacylase): aceF.
  L-Alanine <=> Pyruvate. L-Alanine + Glyoxylate <=> Pyruvate + Glycine (R00369, EC 2.6.1.-). Catalysed by 2-aminoadipate transaminase: lysN.
  2-(2'-Methylthio)ethylmalic acid <=> 3-(2'-Methylthio)ethylmalic acid (R08620, EC 4.2.1.170). Catalysed by 3-isopropylmalate/(R)-2-methylmalate dehydratase large subunit: leuC_1.
  Links 2-Oxo-5-methylthiopentanoic acid and Homomethionine. 2-Oxo-5-methylthiopentanoic acid + L-Amino acid <=> Homomethionine + 2-Oxo acid (R08622, EC 2.6.1.-). Catalysed by branched-chain amino acid aminotransferase: ilvE_1, dat_1, ilvE_2.
  2-(3'-Methylthio)propylmalic acid <=> 3-(3'-Methylthio)propylmalic acid (R08624, EC 4.2.1.170). Catalysed by 3-isopropylmalate/(R)-2-methylmalate dehydratase large subunit: leuC_1.
  Links 2-Oxo-6-methylthiohexanoic acid and Dihomomethionine. 2-Oxo-6-methylthiohexanoic acid + L-Amino acid <=> Dihomomethionine + 2-Oxo acid (R08626, EC 2.6.1.-). Catalysed by branched-chain amino acid aminotransferase: ilvE_1, dat_1, ilvE_2.
  2-(4'-Methylthio)butylmalic acid <=> 3-(4'-Methylthio)butylmalic acid (R08628, EC 4.2.1.170). Catalysed by 3-isopropylmalate/(R)-2-methylmalate dehydratase large subunit: leuC_1.
  2-(5'-Methylthio)pentylmalic acid <=> 3-(5'-Methylthio)pentylmalic acid (R08634, EC 4.2.1.170). Catalysed by 3-isopropylmalate/(R)-2-methylmalate dehydratase large subunit: leuC_1.
  2-(6'-Methylthio)hexylmalic acid <=> 3-(6'-Methylthio)hexylmalic acid (R08641, EC 4.2.1.170). Catalysed by 3-isopropylmalate/(R)-2-methylmalate dehydratase large subunit: leuC_1.
  2-(7'-Methylthio)heptylmalic acid <=> 3-(7'-Methylthio)heptylmalic acid (R08645, EC 4.2.1.170). Catalysed by 3-isopropylmalate/(R)-2-methylmalate dehydratase large subunit: leuC_1.

Modules complete in this genome:
  Valine/isoleucine biosynthesis, pyruvate => valine / 2-oxobutanoate => isoleucine (M00019)
  Ornithine biosynthesis, glutamate => ornithine (M00028)
  Citrate cycle, first carbon oxidation, oxaloacetate => 2-oxoglutarate (M00010)
  Leucine biosynthesis, 2-oxoisovalerate => 2-oxoisocaproate (M00432)
